# Cardiolipin Biosynthesis CL(16:1(9Z)/16:1(9Z)/20:4(5Z,8Z,11Z,14Z)/16:1(9Z)) (SMP0069013, PW070026)

Organism: Mus musculus
Category: Metabolite Pathway / Metabolic
Propagated by homology from SMP0027564

## Description
Cardiolipin (CL) is an important component of the inner mitochondrial membrane where it constitutes about 20% of the total lipid composition. It is essential for the optimal function of numerous enzymes that are involved in mitochondrial energy metabolism (Wikipedia). Cardiolipin biosynthesis occurs mainly in the mitochondria, but there also exists an alternative synthesis route for CDP-diacylglycerol that takes place in the endoplasmic reticulum. This second route may supplement this pathway. All membrane-localized enzymes are coloured dark green in the image. First, dihydroxyacetone phosphate (or glycerone phosphate) from glycolysis is used by the cytosolic enzyme glycerol-3-phosphate dehydrogenase [NAD(+)] to synthesize sn-glycerol 3-phosphate. Second, the mitochondrial outer membrane enzyme glycerol-3-phosphate acyltransferase esterifies an acyl-group to the sn-1 position of sn-glycerol 3-phosphate to form 1-acyl-sn-glycerol 3-phosphate (lysophosphatidic acid or LPA). Third, the enzyme 1-acyl-sn-glycerol-3-phosphate acyltransferase converts LPA into phosphatidic acid (PA or 1,2-diacyl-sn-glycerol 3-phosphate) by esterifying an acyl-group to the sn-2 position of the glycerol backbone. PA is then transferred to the inner mitochondrial membrane to continue cardiolipin synthesis. Fourth, magnesium-dependent phosphatidate cytidylyltransferase catalyzes the conversion of PA into CDP-diacylglycerol. Fifth, CDP-diacylglycerol--glycerol-3-phosphate 3-phosphatidyltransferase synthesizes phosphatidylglycerophosphate (PGP). Sixth, phosphatidylglycerophosphatase and protein-tyrosine phosphatase dephosphorylates PGP to form phosphatidylglycerol (PG). Last, cardiolipin synthase catalyzes the synthesis of cardiolipin by transferring a phosphatidyl group from a second CDP-diacylglycerol to PG. It requires a divalent metal cation cofactor.

## Reactions and transport
1. NADH + Dihydroxyacetone phosphate + Hydrogen Ion => NAD + Glycerol 3-phosphate; enzyme: Glycerol-3-phosphate dehydrogenase [NAD(+)], cytoplasmic (Gpd1)
2. Palmitoleyl-CoA + Glycerol 3-phosphate => Coenzyme A + LPA(16:1(9Z)/0:0); enzyme: Glycerol-3-phosphate acyltransferase 1, mitochondrial (Gpam)
3. LPA(16:1(9Z)/0:0) + Palmitoleyl-CoA => Coenzyme A + PA(16:1(9Z)/16:1(9Z)); enzyme: 1-acyl-sn-glycerol-3-phosphate acyltransferase epsilon (Agpat5)
4. Transport: PA(16:1(9Z)/16:1(9Z)) [Mitochondrial Outer Membrane] => PA(16:1(9Z)/16:1(9Z)) [Mitochondrial Inner Membrane]
5. Cytidine triphosphate + PA(16:1(9Z)/16:1(9Z)) => CDP-DG(16:1(9Z)/16:1(9Z)) + Pyrophosphate; enzyme: Phosphatidate cytidylyltransferase 2 (Cds2); EC 2.7.7.41
6. CDP-DG(16:1(9Z)/16:1(9Z)) + Glycerol 3-phosphate => Cytidine monophosphate + PGP(16:1(9Z)/16:1(9Z)); enzyme: CDP-diacylglycerol--glycerol-3-phosphate 3-phosphatidyltransferase, mitochondrial (Pgs1); EC 2.7.8.5
7. PGP(16:1(9Z)/16:1(9Z)) + Water => PG(16:1(9Z)/16:1(9Z)) + Phosphate; enzyme: Phosphatidylglycerophosphatase and protein-tyrosine phosphatase 1 (Ptpmt1)
8. PG(16:1(9Z)/16:1(9Z)) + CDP-DG(20:4(5Z,8Z,11Z,14Z)/16:1(9Z)) => Cytidine monophosphate + CL(16:1(9Z)/16:1(9Z)/20:4(5Z,8Z,11Z,14Z)/16:1(9Z)); enzyme: Cardiolipin synthase (CMP-forming) (Crls1)

## Linked pathways
Glycolysis via Dihydroxyacetone phosphate

## Proteins
Glycerol-3-phosphate acyltransferase 1, mitochondrial (Gpam, Q61586); Phosphatidylglycerophosphatase and protein-tyrosine phosphatase 1 (Ptpmt1, Q66GT5); CDP-diacylglycerol--glycerol-3-phosphate 3-phosphatidyltransferase, mitochondrial (Pgs1, Q8BHF7); Phosphatidate cytidylyltransferase 2 (Cds2, Q99L43); 1-acyl-sn-glycerol-3-phosphate acyltransferase epsilon (Agpat5, Q9D1E8); Cardiolipin synthase (CMP-forming) (Crls1, Q80ZM8); Glycerol-3-phosphate dehydrogenase [NAD(+)], cytoplasmic (Gpd1, P13707)

## Metabolites
CDP-DG(16:1(9Z)/16:1(9Z)); CDP-DG(20:4(5Z,8Z,11Z,14Z)/16:1(9Z)); CL(16:1(9Z)/16:1(9Z)/20:4(5Z,8Z,11Z,14Z)/16:1(9Z)); Coenzyme A; Cytidine monophosphate; Cytidine triphosphate; Dihydroxyacetone phosphate; Glycerol 3-phosphate; Hydrogen Ion; LPA(16:1(9Z)/0:0); NAD; NADH; PA(16:1(9Z)/16:1(9Z)); PG(16:1(9Z)/16:1(9Z)); PGP(16:1(9Z)/16:1(9Z)); Palmitoleyl-CoA; Phosphate; Pyrophosphate; Water

## References
PMID 22409430